menaquinol-7 biosynthesis in an organism or community that the file does not name
Subsystem of GCA_002222615.2 (dienerlab/2026_strain_course), a genome-scale metabolic model of an organism or community that the file does not name. It holds 3 reactions and 1 gene.

reaction | equation | compartment | EC | gene rule | PMID
rxn04674_c0: rxn04674 | S-Adenosyl-L-methionine + Demethylphylloquinone -> H+ + S-Adenosyl-homocysteine + Vitamin K1 | cytosol | 2.1.1.163 | CP022412_2_1446 | -
rxn08130_c0: S-adenosylmethione:2-demthylmenaquinole methyltransferase (menaquinone 8) | S-Adenosyl-L-methionine + 2-Demethylmenaquinol 8 -> H+ + S-Adenosyl-homocysteine + Menaquinol 8 | cytosol | 2.1.1.163 | CP022412_2_1446 | -
rxn25456_c0: RXN-9220 | S-Adenosyl-L-methionine + 2-[(2E,6E,10E,14E,18E)-3,7,11,15,19,23-hexamethyltetracosa-2,6,10,14,18,22-hexaen-1-yl]naphthalene-1,4-diol -> H+ + S-Adenosyl-homocysteine + Menaquinol6 | cytosol | 2.1.1.163 | CP022412_2_1446 | -